28133.90 (emmamglass/Bacterial_Pathogens_GENRE_Database): Fatty Acid Degradation
Organism: Prevotella nigrescens
4 reactions and 2 genes.
The model file names no subsystems; reactions are grouped by the subsystem or pathway that their identifiers have in BiGG, VMH, KEGG or MetaCyc, so a group may be only a fragment of its pathway.
The model names genes by KEGG entries, such as fnu:FN1424. These are probably homologs, not this organism's own genes.

reaction | equation | compartment | EC | gene rule | PMID
Butanoyl-CoA:oxygen 2-oxidoreductase | FAD + Butyryl-CoA <-> Crotonyl-CoA + FADH2 | cytosol | 1.3.3.6, 1.3.8.1, 1.3.99.- | fnu:FN1424 or lbi:LEPBI_I1259 | -
Lauroyl-CoA:(acceptor) 2,3-oxidoreductase | (2E)-Dodecenoyl-CoA + FADH2 -> Lauroyl-CoA + FAD | cytosol | 1.3.3.6, 1.3.99.-, 1.3.99.13 | lbi:LEPBI_I1259 | -
Octanoyl-CoA:oxygen 2-oxidoreductase | (2E)-Octenoyl-CoA + FADH2 -> Octanoyl-CoA + FAD | cytosol | 1.3.3.6, 1.3.99.-, 1.3.99.13 | lbi:LEPBI_I1259 | -
Decanoyl-CoA:(acceptor) 2,3-oxidoreductase | (2E)-Decenoyl-CoA + FADH2 -> Decanoyl-CoA + FAD | cytosol | 1.3.3.6, 1.3.99.-, 1.3.99.13 | lbi:LEPBI_I1259 | -